HOT1A3_2OrMore_gapfill_model_SEED_model (wosnat/HOT1A3-model): Thiamine metabolism
Organism: an organism or community that the file does not name
12 reactions and 8 genes.
The model file names no subsystems; reactions are grouped by the subsystem or pathway that their identifiers have in BiGG, VMH, KEGG or MetaCyc, so a group may be only a fragment of its pathway.

- L-Cysteine + C15811 <-> L-Alanine + C15812 in the cytosol_0. L-cysteine:[ThiI] sulfurtransferase (EC 2.8.1.7), encoded by ACZ81_RS13535.
- ATP + Toxopyrimidine -> ADP + H+ + 4-Amino-5-phosphomethyl-2-methylpyrimidine in the cytosol_0. ATP:4-amino-5-hydroxymethyl-2-methylpyrimidine 5-phosphotransferase (EC 2.7.1.49), encoded by ACZ81_RS00495.
- ATP + H+ + 4-Amino-5-phosphomethyl-2-methylpyrimidine -> ADP + 4-Amino-2-methyl-5-diphosphomethylpyrimidine in the cytosol_0. ATP:4-amino-2-methyl-5-phosphomethylpyrimidine phosphotransferase (EC 2.7.4.7), encoded by ACZ81_RS00495.
- 4-Methyl-5--2-phosphoethyl-thiazole + 4-Amino-2-methyl-5-diphosphomethylpyrimidine -> PPi + Thiamine phosphate in the cytosol_0. 2 methyl 4 amino 5 hydroxymethylpyrimidine diphosphate 4 methyl 5 2 phosphoethyl thiazole 2 methyl 4 aminopyridine 5 methenyltransferase (EC 2.5.1.3), encoded by ACZ81_RS00495.
- H2O + Thiamine phosphate -> Phosphate + Thiamin in the cytosol_0. thiamin monophosphate phosphohydrolase (EC 3.1.3.-, 3.1.3.100, 3.1.3.2), encoded by ACZ81_RS13675 or ACZ81_RS02185.
- ATP + Thiamin -> ADP + H+ + Thiamine phosphate in the cytosol_0. ATP:thiamine phosphotransferase (EC 2.7.1.89), encoded by ACZ81_RS05615.
- ATP + H+ + Thiamine phosphate -> ADP + TPP in the cytosol_0. ATP:thiamin-phosphate phosphotransferase (EC 2.7.4.16), encoded by ACZ81_RS13015.
- H2O + TPP -> Phosphate + 2 H+ + Thiamine phosphate in the cytosol_0. Thiamin diphosphate phosphohydrolase (EC 3.6.1.15), encoded by ACZ81_RS02185.
- 2 H+ + 4-Amino-2-methyl-5-diphosphomethylpyrimidine + 2-(2-Carboxy-4-methylthiazol-5-yl)ethyl phosphate -> CO2 + PPi + Thiamine phosphate in the cytosol_0. thiamine phosphate diphosphorylase (EC 2.5.1.3), encoded by ACZ81_RS00495.
- S-Adenosyl-L-methionine + AIR <-> Formate + L-Methionine + H+ + CO + 4-Amino-5-phosphomethyl-2-methylpyrimidine + 5'-Deoxyadenosine in the cytosol_0. thiC gene name (EC 4.1.99.17), encoded by ACZ81_RS00500.
- Pyruvate + H+ + Glyceraldehyde3-phosphate -> CO2 + 1-deoxy-D-xylulose5-phosphate in the cytosol_0. 1-Deoxy-D-xylulose-5-phosphate pyruvate-lyase (carboxylating) (EC 2.2.1.7), encoded by ACZ81_RS13000.
- Toxopyrimidine -> AIR in the cytosol_0. rxn02485, encoded by ACZ81_RS00500.

Genes: ACZ81_RS00495, ACZ81_RS13535, ACZ81_RS13675, ACZ81_RS02185, ACZ81_RS13000, ACZ81_RS13015, ACZ81_RS05615, ACZ81_RS00500